One subsystem of SRR9206224.asm1 (Gibbons-Lab/2021_microbiome_course_data), a genome-scale metabolic model of an organism or community that the file does not name: 16 reactions and 16 genes.
The model file names no subsystems; reactions are grouped by the subsystem or pathway that their identifiers have in BiGG, VMH, KEGG or MetaCyc, so a group may be only a fragment of its pathway.

1. Aminopropanol dehydrogenase reversible, EC 1.1.1.75, 2.3.1.37
   Aminoacetone + H+ + Nicotinamide adenine dinucleotide - reduced <=> 1-Aminopropan-2-ol + Nicotinamide adenine dinucleotide  (cytosol)

2. Aspartate kinase, EC 2.7.2.4
   L-Aspartate + ATP <=> 4-Phospho-L-aspartate + ADP  (cytosol)
   Genes: k141_25_183

3. Aspartate-semialdehyde dehydrogenase, EC 1.2.1.11
   L-Aspartate 4-semialdehyde + Nicotinamide adenine dinucleotide phosphate + Phosphate <=> 4-Phospho-L-aspartate + H+ + Nicotinamide adenine dinucleotide phosphate - reduced  (cytosol)
   Genes: k141_32_20

4. L-allo-threonine dehydrogenase, EC 1.1.1.381
   L-Allo-threonine + Nicotinamide adenine dinucleotide phosphate <=> L-2-Amino-3-oxobutanoate + H+ + Nicotinamide adenine dinucleotide phosphate - reduced  (cytosol)

5. Homoserine dehydrogenase (NADPH), EC 1.1.1.3
   L-Homoserine + Nicotinamide adenine dinucleotide phosphate <=> L-Aspartate 4-semialdehyde + H+ + Nicotinamide adenine dinucleotide phosphate - reduced  (cytosol)
   Genes: k141_25_182 or k141_25_183

6. Dihydrodipicolinate synthase
   L-Aspartate 4-semialdehyde + Pyruvate => 2,3-Dihydrodipicolinate + 2 H2O + H+  (cytosol)
   Genes: k141_27_77

7. Dihydrodipicolinate reductase (NADPH), EC 1.3.1.26
   2,3-Dihydrodipicolinate + H+ + Nicotinamide adenine dinucleotide phosphate - reduced => Nicotinamide adenine dinucleotide phosphate + 2,3,4,5-Tetrahydrodipicolinate  (cytosol)
   Genes: k141_27_76

8. Tetrahydrodipicolinate succinylase, EC 2.3.1.117
   H2O + Succinyl-CoA + 2,3,4,5-Tetrahydrodipicolinate => Coenzyme A + N-Succinyl-2-L-amino-6-oxoheptanedioate  (cytosol)
   Genes: k141_19_45

9. Succinyldiaminopimelate transaminase, EC 2.6.1.17
   2-Oxoglutarate + N-Succinyl-LL-2,6-diaminoheptanedioate <=> L-Glutamate + N-Succinyl-2-L-amino-6-oxoheptanedioate  (cytosol)
   Genes: k141_26_44 or k141_43_136 or k141_4_110 or k141_7_100

10. Succinyl-diaminopimelate desuccinylase, EC 3.5.1.18
   H2O + N-Succinyl-LL-2,6-diaminoheptanedioate => LL-2,6-Diaminoheptanedioate + Succinate  (cytosol)
   Genes: k141_10_21

11. Diaminopimelate epimerase, EC 5.1.1.7
   LL-2,6-Diaminoheptanedioate <=> Meso-2,6-Diaminoheptanedioate  (cytosol)
   Genes: k141_6_9

12. Diaminopimelate decarboxylase, EC 4.1.1.20
   Meso-2,6-Diaminoheptanedioate + H+ => CO2 + L-Lysine  (cytosol)
   Genes: k141_19_148

13. Lysine decarboxylase, EC 4.1.1.18
   H+ + L-Lysine => 1,5-Diaminopentane + CO2  (cytosol)
   Genes: k141_43_221

14. L-allo-Threonine Aldolase
   L-Allo-threonine => Acetaldehyde + Glycine  (cytosol)
   Genes: k141_26_21 or k141_43_94

15. Threonine synthase, EC 4.2.3.1
   H2O + O-Phospho-L-homoserine => Phosphate + L-Threonine  (cytosol)

16. Threonine aldolase, EC 4.1.2.48, 4.1.2.5
   L-Threonine => Acetaldehyde + Glycine  (cytosol)
   Genes: k141_26_21 or k141_43_94

Subsystem: Threonine and Lysine Metabolism